AGORA 1.03 Escherichia albertii KF1: Tryptophan metabolism
Organism: Escherichia albertii KF1
13 reactions and 13 genes.

1. 5-Hydroxy-L-Tryptophan Decarboxy-Lyase, EC 4.1.1.28
   5-hydroxy-L-tryptophan + H+ -> CO2 + serotonin(1+)  (cytosol)
   Genes: g.214925.CDS.2248

2. 5-Hydroxykynurenamine Decarboxy-Lyase, EC 4.1.1.28
   5-hydroxykynurenine + H+ -> 5-Hydroxykynurenamine + CO2  (cytosol)
   Genes: g.214925.CDS.2248

3. Acetyl Coenzyme A C-Acetyltransferase, EC 2.3.1.9
   2 Acetyl-CoA <-> Acetoacetyl-CoA + CoA  (cytosol)
   Genes: (g.214925.CDS.2060 or g.214925.CDS.3126) or (g.214925.CDS.3750 or g.214925.CDS.2060 or g.214925.CDS.4562 or g.214925.CDS.3126)

4. anthranilate synthase, EC 4.1.3.27
   chorismate + L-glutamine -> anthranilate + L-glutamate(1-) + H+ + pyruvate  (cytosol)
   Genes: (g.214925.CDS.709 and g.214925.CDS.253) or g.214925.CDS.1279

5. anthranilate phosphoribosyltransferase, EC 2.4.2.18
   anthranilate + 5-Phospho-alpha-D-ribose 1-diphosphate -> Diphosphate + N-(5-Phospho-D-ribosyl)anthranilate  (cytosol)
   Genes: g.214925.CDS.253

6. phosphoribosylanthranilate isomerase, EC 5.3.1.24
   N-(5-Phospho-D-ribosyl)anthranilate <-> 1-(2-Carboxyphenylamino)-1-deoxy-D-ribulose 5-phosphate  (cytosol)
   Genes: g.214925.CDS.143

7. indole-3-glycerol-phosphate synthase, EC 4.1.1.48
   1-(2-Carboxyphenylamino)-1-deoxy-D-ribulose 5-phosphate + H+ -> C-(3-Indolyl)-glycerol 3-phosphate + CO2 + H2O  (cytosol)
   Genes: g.214925.CDS.143

8. tryptophan synthase (indoleglycerol phosphate), EC 4.2.1.20
   C-(3-Indolyl)-glycerol 3-phosphate + L-serine -> Glyceraldehyde 3-phosphate + H2O + L-tryptophan  (cytosol)
   Genes: (g.214925.CDS.426 and g.214925.CDS.494) or g.214925.CDS.1748

9. L-Tryptophan Decarboxy-Lyase, EC 4.1.1.28
   H+ + L-tryptophan -> CO2 + tryptaminium  (cytosol)
   Genes: g.214925.CDS.2248

10. Tryptophanase (L-tryptophan) irreversible
   H2O + L-tryptophan -> Indole + Ammonium + pyruvate  (cytosol)
   Genes: g.214925.CDS.1917

11. tryptophan synthase (indole), EC 4.2.1.122, 4.2.1.20
   Indole + L-serine -> H2O + L-tryptophan  (cytosol)
   Genes: (g.214925.CDS.494 and g.214925.CDS.426) or g.214925.CDS.1748

12. tryptophan synthase (indoleglycerol phosphate), EC 4.1.2.8, 4.2.1.20
   C-(3-Indolyl)-glycerol 3-phosphate -> Glyceraldehyde 3-phosphate + Indole  (cytosol)
   Genes: (g.214925.CDS.426 and g.214925.CDS.494) or g.214925.CDS.1748

13. anthranilate synthase 2, EC 4.1.3.27
   chorismate + Ammonium -> anthranilate + H2O + H+ + pyruvate  (cytosol)
   Genes: (g.214925.CDS.253 and g.214925.CDS.709) or g.214925.CDS.1279

Genes: g.214925.CDS.2248, g.214925.CDS.2060, g.214925.CDS.3126, g.214925.CDS.3750, g.214925.CDS.4562, g.214925.CDS.253, g.214925.CDS.709, g.214925.CDS.1279, g.214925.CDS.143, g.214925.CDS.1917, g.214925.CDS.426, g.214925.CDS.494, g.214925.CDS.1748